NT5022 (franciscozorrilla/melanie_screen_GEMs): Valine, leucine, and isoleucine metabolism
Organism: an organism or community that the file does not name
15 reactions and 11 genes.
The model file names no subsystems; reactions are grouped by the subsystem or pathway that their identifiers have in BiGG, VMH, KEGG or MetaCyc, so a group may be only a fragment of its pathway.

reaction | equation | compartment | EC | gene rule | PMID
Acetolactate synthase | H+ + 2 Pyruvate => (S)-2-Acetolactate + CO2 | cytosol | 2.2.1.6 | NZ_CP028341_1_229 or (NZ_CP028341_1_229 and NZ_CP028341_1_230) | -
Ketol-acid reductoisomerase (2,3-dihydroxy-3-methylbutanoate) | (R)-2,3-Dihydroxy-3-methylbutanoate + NADP+ <=> (S)-2-Acetolactate + H+ + NADPH | cytosol | 1.1.1.86 | NZ_CP028341_1_83 or NZ_CP028341_1_84 | -
Dihydroxy-acid dehydratase (2,3-dihydroxy-3-methylbutanoate) | (R)-2,3-Dihydroxy-3-methylbutanoate => 3-Methyl-2-oxobutanoate + H2O | cytosol | 4.2.1.9 | NZ_CP028341_1_553 | -
2-isopropylmalate synthase | 3-Methyl-2-oxobutanoate + Acetyl-CoA + H2O => 3-Carboxy-3-hydroxy-4-methylpentanoate + CoA + H+ | cytosol | 2.3.3.13 | NZ_CP028341_1_156 | -
2-isopropylmalate hydratase | 2-Isopropylmaleate + H2O <=> 3-Carboxy-3-hydroxy-4-methylpentanoate | cytosol | 4.2.1.33 | NZ_CP028341_1_187 and NZ_CP028341_1_188 | -
Valine transaminase | 2-Oxoglutarate + L-Valine <=> 3-Methyl-2-oxobutanoate + L-Glutamate | cytosol | 2.6.1.6 | NZ_CP028341_1_841 | -
Isoleucine transaminase | 2-Oxoglutarate + L-Isoleucine <=> (S)-3-Methyl-2-oxopentanoate + L-Glutamate | cytosol | 2.6.1.42 | NZ_CP028341_1_841 | -
Leucine transaminase | 2-Oxoglutarate + L-Leucine <=> 4-Methyl-2-oxopentanoate + L-Glutamate | cytosol | 2.6.1.67 | NZ_CP028341_1_841 | -
3-isopropylmalate dehydrogenase | 3-Carboxy-2-hydroxy-4-methylpentanoate + NAD+ => 3-Carboxy-4-methyl-2-oxopentanoate + H+ + NADH | cytosol | 1.1.1.85 | NZ_CP028341_1_1500 | -
2-Oxo-4-methyl-3-carboxypentanoate decarboxylation | 3-Carboxy-4-methyl-2-oxopentanoate + H+ => 4-Methyl-2-oxopentanoate + CO2 | cytosol | 1.1.1.85 | none (spontaneous) | -
3-isopropylmalate dehydratase | 3-Carboxy-2-hydroxy-4-methylpentanoate <=> 2-Isopropylmaleate + H2O | cytosol | 4.2.1.33 | NZ_CP028341_1_187 and NZ_CP028341_1_188 | -
L-threonine deaminase | L-Threonine => 2-Oxobutanoate + Ammonium | cytosol | 4.3.1.19 | NZ_CP028341_1_1730 | -
2-aceto-2-hydroxybutanoate synthase | 2-Oxobutanoate + H+ + Pyruvate => (S)-2-Aceto-2-hydroxybutanoate + CO2 | cytosol | 2.2.1.6 | NZ_CP028341_1_229 | -
Ketol-acid reductoisomerase (2-Acetolactate) | (S)-2-Aceto-2-hydroxybutanoate + H+ + NADPH <=> (R)-2,3-Dihydroxy-3-methylpentanoate + NADP+ | cytosol | 1.1.1.86 | NZ_CP028341_1_83 or NZ_CP028341_1_84 | -
Dihydroxy-acid dehydratase (2,3-dihydroxy-3-methylpentanoate) | (R)-2,3-Dihydroxy-3-methylpentanoate => (S)-3-Methyl-2-oxopentanoate + H2O | cytosol | 4.2.1.9 | NZ_CP028341_1_553 | -

Genes: NZ_CP028341_1_229, NZ_CP028341_1_230, NZ_CP028341_1_553, NZ_CP028341_1_841, NZ_CP028341_1_1500, NZ_CP028341_1_187, NZ_CP028341_1_188, NZ_CP028341_1_156, NZ_CP028341_1_83, NZ_CP028341_1_84, NZ_CP028341_1_1730